One subsystem of AGORA2 Bifidobacterium longum subsp longum F8, a genome-scale metabolic model of Bifidobacterium longum subsp longum F8, version 2.01: 4 reactions and 5 genes.

1. Adenine Phosphoribosyltransferase, EC 2.4.2.7, 2.4.2.8
   Adenine + 5-Phospho-alpha-D-ribose 1-diphosphate => AMP + Diphosphate  (cytosol)
   Genes: BIL_RS04670 or WP_007052860.1

2. Guanine Phosphoribosyltransferase, EC 2.4.2.22, 2.4.2.7, 2.4.2.8
   Guanine + 5-Phospho-alpha-D-ribose 1-diphosphate => GMP + Diphosphate  (cytosol)
   Genes: BIL_RS01505

3. Hypoxanthine Phosphoribosyltransferase (Hypoxanthine), EC 2.4.2.8
   Hypoxanthine + 5-Phospho-alpha-D-ribose 1-diphosphate => IMP + Diphosphate  (cytosol)
   Genes: BIL_RS01505

4. uracil phosphoribosyltransferase, EC 2.4.2.9
   5-Phospho-alpha-D-ribose 1-diphosphate + uracil => Diphosphate + UMP  (cytosol)
   Genes: (WP_007053093.1 or BIL_RS02720) and unknown gene

Genes: BIL_RS04670, WP_007052860.1, BIL_RS01505, WP_007053093.1, BIL_RS02720

Subsystem: Nucleotide salvage pathway